# Biotin metabolism - Bacillus sp. 275
KEGG pathway bazs00780
Organism: Bacillus sp. 275 (Prokaryotes > Bacteria > Bacilli > Bacillus)
Derived from the reference map by orthology, which does not show that the pathway is active here.
Class: Metabolism > Metabolism of cofactors and vitamins

## Biotin biosynthesis, pimeloyl-ACP/CoA => biotin (module M00123, complete in this genome)
1. Pimeloyl-[acyl-carrier protein] => 8-Amino-7-oxononanoate. Pimeloyl-[acyl-carrier protein] + L-Alanine <=> 8-Amino-7-oxononanoate + Acyl-carrier protein + CO2 (R10124, EC 2.3.1.47). Catalysed by 8-amino-7-oxononanoate synthase: BZ167_00090.
2. New starting compound: Pimeloyl-CoA => 8-Amino-7-oxononanoate. Pimeloyl-CoA + L-Alanine <=> 8-Amino-7-oxononanoate + CoA + CO2 (R03210, EC 2.3.1.47). Catalysed by 8-amino-7-oxononanoate synthase: BZ167_00090.
3. 8-Amino-7-oxononanoate => 7,8-Diaminononanoate. Reaction R03231. No gene is listed for this step.
  Alternative to step 3: 8-Amino-7-oxononanoate => 7,8-Diaminononanoate. L-Lysine + 8-Amino-7-oxononanoate <=> L-2-Aminoadipate 6-semialdehyde + 7,8-Diaminononanoate (R10699, EC 2.6.1.105). Catalysed by lysine---8-amino-7-oxononanoate aminotransferase: BZ167_00085.
4. 7,8-Diaminononanoate => Dethiobiotin. ATP + 7,8-Diaminononanoate + CO2 <=> ADP + Orthophosphate + Dethiobiotin (R03182, EC 6.3.3.3). Catalysed by dethiobiotin synthetase: BZ167_00095.
5. Dethiobiotin => Biotin. Dethiobiotin + Sulfur donor + 2 S-Adenosyl-L-methionine + 2 e- + 2 H+ <=> Biotin + 2 L-Methionine + 2 5'-Deoxyadenosine (R01078, EC 2.8.1.6). Catalysed by biotin synthase: BZ167_00100.

## Pimeloyl-ACP biosynthesis, BioC-BioH pathway, malonyl-ACP => pimeloyl-ACP (module M00572, partly present)
1. Malonyl-[acyl-carrier protein] => Malonyl-[acp] methyl ester. Reaction R09543. No gene is listed for this step.
2. Malonyl-[acp] methyl ester => 3-Ketoglutaryl-[acp] methyl ester. Malonyl-[acp] methyl ester + Malonyl-[acyl-carrier protein] <=> 3-Ketoglutaryl-[acp] methyl ester + CO2 + Acyl-carrier protein (R10115, EC 2.3.1.179). Catalysed by 3-oxoacyl-[acyl-carrier-protein] synthase II: BZ167_03920, BZ167_06685.
3. 3-Ketoglutaryl-[acp] methyl ester => 3-Hydroxyglutaryl-[acp] methyl ester. 3-Ketoglutaryl-[acp] methyl ester + NADPH + H+ <=> 3-Hydroxyglutaryl-[acp] methyl ester + NADP+ (R10116, EC 1.1.1.100). Catalysed by 3-oxoacyl-[acyl-carrier protein] reductase: fabG (BZ167_00965), BZ167_01455, fabG (BZ167_15805), BZ167_18085.
4. 3-Hydroxyglutaryl-[acp] methyl ester => Enoylglutaryl-[acp] methyl ester. 3-Hydroxyglutaryl-[acp] methyl ester <=> Enoylglutaryl-[acp] methyl ester + H2O (R10117, EC 4.2.1.59). Catalysed by 3-hydroxyacyl-[acyl-carrier-protein] dehydratase: BZ167_12055.
5. Enoylglutaryl-[acp] methyl ester => Glutaryl-[acp] methyl ester. Enoylglutaryl-[acp] methyl ester + NADPH + H+ <=> Glutaryl-[acp] methyl ester + NADP+ (R10118, EC 1.3.1.10). Catalysed by enoyl-[acyl-carrier protein] reductase I: BZ167_03720.
6. Glutaryl-[acp] methyl ester => 3-Ketopimeloyl-[acp] methyl ester. Glutaryl-[acp] methyl ester + Malonyl-[acyl-carrier protein] <=> 3-Ketopimeloyl-[acp] methyl ester + CO2 + Acyl-carrier protein (R10119, EC 2.3.1.179). Catalysed by 3-oxoacyl-[acyl-carrier-protein] synthase II: BZ167_03920, BZ167_06685.
7. 3-Ketopimeloyl-[acp] methyl ester => 3-Hydroxypimeloyl-[acp] methyl ester. 3-Ketopimeloyl-[acp] methyl ester + NADPH + H+ <=> 3-Hydroxypimeloyl-[acp] methyl ester + NADP+ (R10120, EC 1.1.1.100). Catalysed by 3-oxoacyl-[acyl-carrier protein] reductase: fabG, BZ167_01455, BZ167_18085.
8. 3-Hydroxypimeloyl-[acp] methyl ester => Enoylpimeloyl-[acp] methyl ester. 3-Hydroxypimeloyl-[acp] methyl ester <=> Enoylpimeloyl-[acp] methyl ester + H2O (R10121, EC 4.2.1.59). Catalysed by 3-hydroxyacyl-[acyl-carrier-protein] dehydratase: BZ167_12055.
9. Enoylpimeloyl-[acp] methyl ester => Pimeloyl-[acyl-carrier protein] methyl ester. Enoylpimeloyl-[acp] methyl ester + NADPH + H+ <=> Pimeloyl-[acyl-carrier protein] methyl ester + NADP+ (R10122, EC 1.3.1.10). Catalysed by enoyl-[acyl-carrier protein] reductase I: BZ167_03720.
10. Pimeloyl-[acyl-carrier protein] methyl ester => Pimeloyl-[acyl-carrier protein]. Reaction R09725. No gene is listed for this step.

## Further reactions
  Pimelate => Pimeloyl-CoA. ATP + Pimelate + CoA <=> AMP + Diphosphate + Pimeloyl-CoA (R03209, EC 6.2.1.14). Catalysed by 6-carboxyhexanoate--CoA ligase: BZ167_00080.
  8-Amino-7-(carboxyamino)nonanoate => Dethiobiotin. 8-Amino-7-(carboxyamino)nonanoate + ATP <=> Dethiobiotin + ADP + Orthophosphate (R12934, EC 6.3.3.3). Catalysed by dethiobiotin synthetase: BZ167_00095.
  Biotin => Biotinyl-5'-AMP. ATP + Biotin <=> Diphosphate + Biotinyl-5'-AMP (R01074, EC 6.3.4.15). Catalysed by BirA family transcriptional regulator, biotin operon repressor / biotin---[acetyl-CoA-carboxylase] ligase: BZ167_18815.
  Biotinyl-5'-AMP => Holo-[carboxylase]. Biotinyl-5'-AMP + Apo-[carboxylase] <=> AMP + Holo-[carboxylase] (R05145, EC 6.3.4.15). Catalysed by BirA family transcriptional regulator, biotin operon repressor / biotin---[acetyl-CoA-carboxylase] ligase: BZ167_18815.

## Modules complete in this genome
  Biotin biosynthesis, pimeloyl-ACP/CoA => biotin (M00123)
  Biotin biosynthesis, BioW pathway, pimelate => pimeloyl-CoA => biotin (M00577)
